Alternate Carbon Metabolism in an organism or community that the file does not name
Subsystem of E3M17 (sirno/niche_expansion_data), a genome-scale metabolic model of an organism or community that the file does not name. It holds 99 reactions and 67 genes.
The model file names no subsystems; reactions are grouped by the subsystem or pathway that their identifiers have in BiGG, VMH, KEGG or MetaCyc, so a group may be only a fragment of its pathway.

1. 3-(3-hydroxy-phenyl)propionate hydroxylase (3HPPPNH), EC 1.14.13.127
   3-(3-hydroxy-phenyl)propionate + H+ + NADH + O2 -> 3-(2,3-Dihydroxyphenyl)propanoate + H2O + NAD+  (cytosol)
   Genes: SEED_fig_6666666_289144_peg_650

2. 2,3-dihydroxypheylpropionate 1,2-dioxygenase (HPPPNDO), EC 1.13.11.16
   3-(2,3-Dihydroxyphenyl)propanoate + O2 -> H+ + 2-Hydroxy-6-oxonona-2,4-diene-1,9-dioate  (cytosol)

3. 2-hydroxy-6-ketonona-2,4-dienedioic acid hydrolase (HKNDDH), EC 3.7.1.14
   H2O + 2-Hydroxy-6-oxonona-2,4-diene-1,9-dioate -> H+ + 2-Oxopent-4-enoate + Succinate  (cytosol)

4. 2-oxopent-4-enoate hydratase (OP4ENH), EC 4.2.1.80
   H2O + 2-Oxopent-4-enoate -> 4-Hydroxy-2-oxopentanoate  (cytosol)

5. 4-hydroxy-2-oxopentanoate aldolase (HOPNTAL), EC 4.1.3.39
   4-Hydroxy-2-oxopentanoate -> Acetaldehyde + Pyruvate  (cytosol)

6. 2-dehydro-3-deoxy-6-phosphogalactonate aldolase (DDPGALA), EC 4.1.2.55
   2-Dehydro-3-deoxy-D-galactonate 6-phosphate <-> Glyceraldehyde 3-phosphate + Pyruvate  (cytosol)
   Genes: SEED_fig_6666666_289144_peg_2203

7. Tagatose-bisphosphate aldolase (TGBPA), EC 4.1.2.40
   D-Tagatose 1,6-biphosphate <-> Dihydroxyacetone phosphate + Glyceraldehyde 3-phosphate  (cytosol)

8. Alkaline phosphatase (ALKP), EC 3.1.3.2
   Dihydroxyacetone phosphate + H2O -> Dihydroxyacetone + Phosphate  (cytosol)
   Genes: SEED_fig_6666666_289144_peg_2894

9. Dihydroxyacetone phosphotransferase (DHAPT), EC 2.7.1.121
   Dihydroxyacetone + Phosphoenolpyruvate -> Dihydroxyacetone phosphate + Pyruvate  (cytosol)
   Genes: SEED_fig_6666666_289144_peg_1094 and SEED_fig_6666666_289144_peg_3511

10. Glycerol-3-phosphate dehydrogenase (NADP) (G3PD2), EC 1.1.1.94
   Glycerol 3-phosphate + NADP+ <-> Dihydroxyacetone phosphate + H+ + NADPH  (cytosol)
   Genes: SEED_fig_6666666_289144_peg_4032

11. Methylisocitrate lyase (MCITL2), EC 4.1.3.30
   Methylisocitrate <-> Pyruvate + Succinate  (cytosol)

12. 3-oxoacid CoA-transferase (Succinyl-CoA: 3-methylbutanoate) (OCOAT2r)
   Succinyl-CoA + 3-Methylbutanoic acid <-> Succinate + Isovaleryl-CoA  (cytosol)

13. 4-methyl-2-oxopentaoate dehydrogenase (ferredoxin) (VOR1b)
   4-Methyl-2-oxopentanoate + CoA + Ferredoxin (oxidized form 4:2) <-> CO2 + H+ + Isovaleryl-CoA + Ferredoxin (reduced form 4:2)  (cytosol)

14. Pyruvate synthase (POR3b)
   2-Oxobutanoate + CoA + Ferredoxin (oxidized form 4:2) <-> CO2 + H+ + Propanoyl-CoA + Ferredoxin (reduced form 4:2)  (cytosol)

15. 2-methylcitrate synthase (MCITS), EC 2.3.3.5
   H2O + Oxaloacetate + Propanoyl-CoA -> 2-Methylcitrate + CoA + H+  (cytosol)

16. 2-methylcitrate dehydratase (MCITD), EC 4.2.1.79
   2-Methylcitrate -> Cis-2-Methylaconitate + H2O  (cytosol)

17. 2-methylisocitrate dehydratase (MICITDr), EC 4.2.1.99
   Cis-2-Methylaconitate + H2O <-> Methylisocitrate  (cytosol)
   Genes: SEED_fig_6666666_289144_peg_3824

18. 5-dehydro-D-gluconate reductase (5DGLCNR), EC 1.1.1.69
   5-Dehydro-D-gluconate + H+ + NADPH <-> D-Gluconate + NADP+  (cytosol)
   Genes: SEED_fig_6666666_289144_peg_3703

19. Gluconokinase (GNK), EC 2.7.1.12
   ATP + D-Gluconate -> 6-Phospho-D-gluconate + ADP + H+  (cytosol)
   Genes: SEED_fig_6666666_289144_peg_1951

20. Arabinose-5-phosphate isomerase (A5PISO), EC 5.3.1.13
   D-Ribulose 5-phosphate <-> D-Arabinose 5-phosphate  (cytosol)
   Genes: SEED_fig_6666666_289144_peg_1102

21. Alpha-amylase (periplasm) (AAMYLpp)
   1,4-alpha-D-glucan -> Maltohexaose  (periplasm)
   Genes: SEED_fig_6666666_289144_peg_2987

22. Arbutin 6-phosphate glucohydrolase (AB6PGH), EC 3.2.1.86
   Arbutin 6-phosphate + H2O -> D-Glucose 6-phosphate + Hydroquinone  (cytosol)

23. Phosphoglucomutase (PGMT), EC 5.4.2.5
   D-Glucose 1-phosphate <-> D-Glucose 6-phosphate  (cytosol)
   Genes: SEED_fig_6666666_289144_peg_1630 or SEED_fig_6666666_289144_peg_1857 or SEED_fig_6666666_289144_peg_3648 or SEED_fig_6666666_289144_peg_3966 or SEED_fig_6666666_289144_peg_613

24. Acetate-CoA ligase (ADP-forming) (ACCOAL), EC 6.2.1.13
   ATP + CoA + Propionate (n-C3:0) -> ADP + Phosphate + Propanoyl-CoA  (cytosol)

25. N-acetylmuramate 6-phosphate hydrolase (ACM6PH), EC 4.2.1.126
   N-acetylmuramate 6-phosphate + H2O -> N-Acetyl-D-glucosamine 6-phosphate + D-Lactate  (cytosol)

26. N-acetylglucosamine-6-phosphate deacetylase (AGDC), EC 3.5.1.25
   N-Acetyl-D-glucosamine 6-phosphate + H2O -> Acetate + D-Glucosamine 6-phosphate  (cytosol)
   Genes: SEED_fig_6666666_289144_peg_4260

27. N-acetylmannosamine 6-phosphate epimerase (AMANAPEr), EC 5.1.3.9
   N-Acetyl-D-mannosamine 6-phosphate <-> N-Acetyl-D-glucosamine 6-phosphate  (cytosol)

28. Alcohol dehydrogenase (methanol) (ALCD1), EC 1.1.1.244
   Methanol + NAD+ <-> Formaldehyde + H+ + NADH  (cytosol)

29. Alcohol dehydrogenase (glycerol) (ALCD19), EC 1.1.1.72
   D-Glyceraldehyde + H+ + NADH <-> Glycerol + NAD+  (cytosol)
   Genes: SEED_fig_6666666_289144_peg_837 or SEED_fig_6666666_289144_peg_88

30. Glycerol kinase (GLYK), EC 2.7.1.30
   ATP + Glycerol -> ADP + Glycerol 3-phosphate + H+  (cytosol)
   Genes: SEED_fig_6666666_289144_peg_3424

31. Altronate hydrolase (ALTRH), EC 4.2.1.7
   D-Altronate -> 2-Dehydro-3-deoxy-D-gluconate + H2O  (cytosol)
   Genes: SEED_fig_6666666_289144_peg_3696

32. 2-dehydro-3-deoxygluconokinase (DDGLK), EC 2.7.1.45
   2-Dehydro-3-deoxy-D-gluconate + ATP -> 2-Dehydro-3-deoxy-D-gluconate 6-phosphate + ADP + H+  (cytosol)
   Genes: SEED_fig_6666666_289144_peg_997

33. L-fucose isomerase (ARABDI), EC 5.3.1.3
   D Arabinose <-> D-Ribulose  (cytosol)
   Genes: SEED_fig_6666666_289144_peg_1628

34. L-arabinose isomerase (ARAI), EC 5.3.1.4
   L-Arabinose <-> L-Ribulose  (cytosol)
   Genes: SEED_fig_6666666_289144_peg_1853

35. L-ribulokinase (L-ribulose) (RBK_L1), EC 2.7.1.16
   ATP + L-Ribulose -> ADP + H+ + L-Ribulose 5-phosphate  (cytosol)
   Genes: SEED_fig_6666666_289144_peg_1855

36. L-ribulose-phosphate 4-epimerase (RBP4E), EC 5.1.3.4
   L-Ribulose 5-phosphate <-> D-Xylulose 5-phosphate  (cytosol)
   Genes: SEED_fig_6666666_289144_peg_1854

37. 6-phospho-beta-glucosidase (BGLA1)
   H2O + 6pgg c -> D-Glucose 6-phosphate + D-Glucose  (cytosol)

38. Xylose isomerase (XYLI2), EC 5.3.1.5
   D-Glucose <-> D-Fructose  (cytosol)
   Genes: SEED_fig_6666666_289144_peg_339

39. Hexokinase (D-fructose:ATP) (HEX7), EC 2.7.1.4
   ATP + D-Fructose -> ADP + D-Fructose 6-phosphate + H+  (cytosol)
   Genes: SEED_fig_6666666_289144_peg_2706

40. Mannitol-1-phosphate 5-dehydrogenase (M1PD), EC 1.1.1.17
   D-Mannitol 1-phosphate + NAD+ <-> D-Fructose 6-phosphate + H+ + NADH  (cytosol)

41. Sorbitol-6-phosphate dehydrogenase (SBTPD), EC 1.1.1.140
   NAD+ + D-Sorbitol 6-phosphate <-> D-Fructose 6-phosphate + H+ + NADH  (cytosol)

42. 3,5-cyclic-nucleotide phosphodiesterase (CDGUNPD)
   H2O + Cyclic diguanosine monophosphate -> H+ + 5-Phosphoguanylyl(3->5)guanosine  (cytosol)
   Genes: SEED_fig_6666666_289144_peg_1490 or SEED_fig_6666666_289144_peg_2264 or SEED_fig_6666666_289144_peg_2530 or SEED_fig_6666666_289144_peg_2876 or SEED_fig_6666666_289144_peg_3244 or SEED_fig_6666666_289144_peg_3311 or SEED_fig_6666666_289144_peg_4174 or SEED_fig_6666666_289144_peg_4253 or SEED_fig_6666666_289144_peg_4320

43. Cytidine hydrolase (CYTDH), EC 3.2.2.8
   Cytidine + H2O -> Cytosine + D-Ribose  (cytosol)

44. Fatty acid oxidation (Butanoyl-CoA ) (FAO4)
   Butanoyl-CoA + FAD + H2O + NAD+ -> Acetoacetyl-CoA + FADH2 + H+ + NADH  (cytosol)
   Genes: SEED_fig_6666666_289144_peg_1349

45. Beta-fructofuranosidase (FFSD), EC 3.2.1.26
   H2O + Sucrose 6-phosphate -> D-Fructose + D-Glucose 6-phosphate  (cytosol)

46. Glycerol-2-phosphate phosphatase (G2PP), EC 3.1.3.19
   Glycerol 2-phosphate + H2O -> Glycerol + Phosphate  (cytosol)
   Genes: SEED_fig_6666666_289144_peg_2587

47. Galactarate dehydratase (GALCTD), EC 4.2.1.42
   D-Galactarate -> 5-Dehydro-4-deoxy-D-glucarate + H2O  (cytosol)
   Genes: SEED_fig_6666666_289144_peg_3696

48. 5-dehydro-4-deoxyglucarate aldolase (GLCRAL), EC 4.1.2.20
   5-Dehydro-4-deoxy-D-glucarate -> 2-Hydroxy-3-oxopropanoate + Pyruvate  (cytosol)

49. Tartronate semialdehyde reductase (TRSARr), EC 1.1.1.60
   2-Hydroxy-3-oxopropanoate + H+ + NADH <-> (R)-Glycerate + NAD+  (cytosol)

50. Galactonate dehydratase (GALCTND), EC 4.2.1.6
   D-Galactonate -> 2-Dehydro-3-deoxy-D-galactonate + H2O  (cytosol)
   Genes: SEED_fig_6666666_289144_peg_2203 or SEED_fig_6666666_289144_peg_3567

51. 2-dehydro-3-deoxygalactonokinase (DDGALK), EC 2.7.1.58
   2-Dehydro-3-deoxy-D-galactonate + ATP -> 2-Dehydro-3-deoxy-D-galactonate 6-phosphate + ADP + H+  (cytosol)
   Genes: SEED_fig_6666666_289144_peg_2202

52. A-galactosidase (melibiose) (GALS3), EC 3.2.1.22
   H2O + Melibiose -> D-Galactose + D-Glucose  (cytosol)
   Genes: SEED_fig_6666666_289144_peg_334

53. Galactokinase (GALKr), EC 2.7.1.6
   ATP + D-Galactose <-> ADP + Alpha-D-Galactose 1-phosphate + H+  (cytosol)
   Genes: SEED_fig_6666666_289144_peg_3089

54. UDPglucose--hexose-1-phosphate uridylyltransferase (UGLT), EC 2.7.7.12
   Alpha-D-Galactose 1-phosphate + UDPglucose <-> D-Glucose 1-phosphate + UDPgalactose  (cytosol)
   Genes: SEED_fig_6666666_289144_peg_3088

55. UDPglucose 4-epimerase (UDPG4E), EC 5.1.3.2
   UDPglucose <-> UDPgalactose  (cytosol)
   Genes: SEED_fig_6666666_289144_peg_1896

56. Galactitol-1-phosphate dehydrogenase (GLTPD), EC 1.1.1.251, 1.1.1.
   Galactitol 1-phosphate + NAD+ <-> H+ + NADH + D-Tagatose 6-phosphate  (cytosol)
   Genes: SEED_fig_6666666_289144_peg_2724

57. Phosphofructokinase (PFK_2), EC 2.7.1.56
   ATP + D-Tagatose 6-phosphate -> ADP + H+ + D-Tagatose 1,6-biphosphate  (cytosol)
   Genes: SEED_fig_6666666_289144_peg_3719

58. Glucuronate isomerase (D-glucuronate) (GUI1), EC 5.3.1.12
   D-Glucuronate <-> D-Fructuronate  (cytosol)
   Genes: SEED_fig_6666666_289144_peg_3713

59. Mannonate oxidoreductase (MANAO), EC 1.1.1.57
   D-Mannonate + NAD+ <-> D-Fructuronate + H+ + NADH  (cytosol)
   Genes: SEED_fig_6666666_289144_peg_3712

60. Glucuronate isomerase (D-galacturonate) (GUI2), EC 5.3.1.12
   D-Galacturonate <-> D-Tagaturonate  (cytosol)
   Genes: SEED_fig_6666666_289144_peg_3713

61. Tagaturonate reductase (TAGURr), EC 1.1.1.58
   D-Altronate + NAD+ <-> H+ + NADH + D-Tagaturonate  (cytosol)

62. Hexokinase (D-mannose:ATP) (HEX4), EC 2.7.1.7
   ATP + D-Mannose -> ADP + H+ + D-Mannose 6-phosphate  (cytosol)

63. Phosphomannomutase (PMANM), EC 5.4.2.8
   D-Mannose 1-phosphate <-> D-Mannose 6-phosphate  (cytosol)
   Genes: SEED_fig_6666666_289144_peg_2454 or SEED_fig_6666666_289144_peg_3648

64. Hydroxypyruvate reductase (NADH) (HPYRRx), EC 1.1.1.81
   H+ + Hydroxypyruvate + NADH -> (R)-Glycerate + NAD+  (cytosol)
   Genes: SEED_fig_6666666_289144_peg_3557

65. Ketoinositol reductase (INOSR)
   Myo-Inositol + NADP+ <-> H+ + NADPH + 2-Inosose  (cytosol)
   Genes: SEED_fig_6666666_289144_peg_2269 or SEED_fig_6666666_289144_peg_2717

66. B-galactosidase (LACZ), EC 3.2.1.23
   H2O + Lactose -> D-Galactose + D-Glucose  (cytosol)
   Genes: SEED_fig_6666666_289144_peg_1712 or SEED_fig_6666666_289144_peg_2223 or SEED_fig_6666666_289144_peg_4274

67. B-galactosidase (LACZpp), EC 3.2.1.23
   H2O + Lactose -> D-Galactose + D-Glucose  (periplasm)
   Genes: SEED_fig_6666666_289144_peg_4274

68. Lactaldehyde dehydrogenase (LCADi), EC 1.2.1.22
   H2O + L-Lactaldehyde + NAD+ -> 2 H+ + L-Lactate + NADH  (cytosol)
   Genes: SEED_fig_6666666_289144_peg_2722 or SEED_fig_6666666_289144_peg_837

69. Lacaldehyde reductase (S-propane-1,2-diol forming) (LCARS), EC 1.1.1.77
   H+ + L-Lactaldehyde + NADH <-> (S)-Propane-1,2-diol + NAD+  (cytosol)

70. Methylmalonyl-CoA mutase (MMM2), EC 5.4.99.2
   Succinyl-CoA -> (R)-Methylmalonyl-CoA  (cytosol)

71. Methylmalonyl-CoA epimerase (MME), EC 5.1.99.1
   (R)-Methylmalonyl-CoA <-> (S)-Methylmalonyl-CoA  (cytosol)

72. D-mannonate hydrolyase (MNNH), EC 4.2.1.8
   D-Mannonate -> 2-Dehydro-3-deoxy-D-gluconate + H2O  (cytosol)
   Genes: SEED_fig_6666666_289144_peg_3822

73. Ring 1,2-phenylacetyl-CoA epoxidase (NADPH) (PACCOAE)
   H+ + NADPH + O2 + Phenylacetyl-CoA -> H2O + NADP+ + Ring 1,2-epoxyphenylacetyl-CoA  (cytosol)

74. Ring 1,2-epoxyphenylacetyl-CoA isomerase (oxepin-CoA forming) (REPHACCOAI)
   Ring 1,2-epoxyphenylacetyl-CoA <-> 2-oxepin-2(3H)-ylideneacetyl-CoA  (cytosol)
   Genes: SEED_fig_6666666_289144_peg_732

75. Oxepin-CoA hydrolase/ 3-oxo-5,6-dehydrosuberyl-CoA semialdehyde dehydrogenase (NADP+) (OXCOAHDH)
   2-oxepin-2(3H)-ylideneacetyl-CoA + 2 H2O + NADP+ -> 3-oxo-5,6-dehydrosuberyl-CoA + 2 H+ + NADPH  (cytosol)

76. 3-oxo-5,6-dehydrosuberyl-CoA thiolase (OXDHCOAT), EC 2.3.1.223
   3-oxo-5,6-dehydrosuberyl-CoA + CoA -> 2,3-dehydroadipyl-CoA + Acetyl-CoA  (cytosol)
   Genes: SEED_fig_6666666_289144_peg_732

77. 2,3-dehydroadipyl-CoA hydratase (DHACOAH), EC 4.2.1.17
   2,3-dehydroadipyl-CoA + H2O <-> (3S)-3-Hydroxyadipyl-CoA  (cytosol)
   Genes: SEED_fig_6666666_289144_peg_1349 or SEED_fig_6666666_289144_peg_732

78. 3-hydroxyadipyl-CoA dehydrogenase (NAD+) (HADPCOADH3), EC 1.1.1.35
   (3S)-3-Hydroxyadipyl-CoA + NAD+ <-> H+ + NADH + 3-Oxoadipyl-CoA  (cytosol)

79. Phosphoglycolate phosphatase (PGLYCP), EC 3.1.3.18
   2-Phosphoglycolate + H2O -> Glycolate + Phosphate  (cytosol)
   Genes: SEED_fig_6666666_289144_peg_3212 or SEED_fig_6666666_289144_peg_4086

80. Glycolate oxidase (GLYCTO3)
   Glycolate + Menaquinone 8 -> Glyoxylate + Menaquinol 8  (cytosol)
   Genes: SEED_fig_6666666_289144_peg_742

81. Phosphopentomutase (PPM), EC 5.4.2, 5.4.2.2, 5.4.2.7
   Alpha-D-Ribose 1-phosphate <-> Alpha-D-Ribose 5-phosphate  (cytosol)
   Genes: SEED_fig_6666666_289144_peg_3648

82. Sucrose hydrolyzing enzyme (SUCR), EC 3.2.1.48
   H2O + Sucrose -> D-Fructose + D-Glucose  (cytosol)
   Genes: SEED_fig_6666666_289144_peg_2955

83. Trehalose-6-phosphate hydrolase (TRE6PH), EC 3.2.1.93
   H2O + Alpha,alpha'-Trehalose 6-phosphate -> D-Glucose 6-phosphate + D-Glucose  (cytosol)
   Genes: SEED_fig_6666666_289144_peg_2955

84. Trehalose-phosphatase (TRE6PP), EC 3.1.3.12
   H2O + Alpha,alpha'-Trehalose 6-phosphate -> Phosphate + Trehalose  (cytosol)

85. Maltose trehalose isomerase (MTI), EC 5.4.99.16
   Trehalose <-> Maltose  (cytosol)
   Genes: SEED_fig_6666666_289144_peg_2969

86. Amylomaltase (maltotriose) (AMALT1), EC 2.4.1.25
   Maltose + Maltotriose -> D-Glucose + Maltotetraose  (cytosol)
   Genes: SEED_fig_6666666_289144_peg_3665

87. Amylomaltase (maltotetraose) (AMALT2), EC 2.4.1.25
   Maltose + Maltotetraose -> D-Glucose + Maltopentaose  (cytosol)
   Genes: SEED_fig_6666666_289144_peg_3665

88. Amylomaltase (maltopentaose) (AMALT3), EC 2.4.1.25
   Maltose + Maltopentaose -> D-Glucose + Maltohexaose  (cytosol)
   Genes: SEED_fig_6666666_289144_peg_3665

89. Amylomaltase (maltohexaose) (AMALT4), EC 2.4.1.25
   Maltose + Maltohexaose -> D-Glucose + Maltoheptaose  (cytosol)
   Genes: SEED_fig_6666666_289144_peg_3665

90. Maltodextrin glucosidase (maltoheptaose) (MLTG5), EC 3.2.1.20
   H2O + Maltoheptaose -> D-Glucose + Maltohexaose  (cytosol)
   Genes: SEED_fig_6666666_289144_peg_2955 or SEED_fig_6666666_289144_peg_334

91. Maltodextrin glucosidase (maltohexaose) (MLTG4), EC 3.2.1.20
   H2O + Maltohexaose -> D-Glucose + Maltopentaose  (cytosol)
   Genes: SEED_fig_6666666_289144_peg_2955 or SEED_fig_6666666_289144_peg_334

92. Maltodextrin glucosidase (maltopentaose) (MLTG3), EC 3.2.1.74
   H2O + Maltopentaose -> D-Glucose + Maltotetraose  (cytosol)
   Genes: SEED_fig_6666666_289144_peg_2955 or SEED_fig_6666666_289144_peg_334

93. Maltodextrin glucosidase (maltotetraose) (MLTG2)
   H2O + Maltotetraose -> D-Glucose + Maltotriose  (cytosol)
   Genes: SEED_fig_6666666_289144_peg_2955 or SEED_fig_6666666_289144_peg_334

94. Maltodextrin glucosidase (maltotriose) (MLTG1), EC 3.2.1.20
   H2O + Maltotriose -> D-Glucose + Maltose  (cytosol)
   Genes: SEED_fig_6666666_289144_peg_2955 or SEED_fig_6666666_289144_peg_334

95. Alpha,alpha-trehalase (TREH), EC 3.2.1.28
   H2O + Trehalose -> 2 D-Glucose  (cytosol)
   Genes: SEED_fig_6666666_289144_peg_2021

96. Xylose isomerase (XYLI1), EC 5.3.1.5
   D-Xylose <-> D-Xylulose  (cytosol)
   Genes: SEED_fig_6666666_289144_peg_339

97. Xylulokinase (XYLK), EC 2.7.1.17
   ATP + D-Xylulose -> ADP + H+ + D-Xylulose 5-phosphate  (cytosol)
   Genes: SEED_fig_6666666_289144_peg_1855 or SEED_fig_6666666_289144_peg_340

98. L-xylulokinase (XYLK2), EC 2.7.1.53
   ATP + L-Xylulose -> ADP + H+ + L-Xylulose 5-phosphate  (cytosol)
   Genes: SEED_fig_6666666_289144_peg_1855

99. L-xylulose 5-phosphate 3-epimerase (X5PL3E), EC 5.1.3.22
   L-Xylulose 5-phosphate -> L-Ribulose 5-phosphate  (cytosol)
   Genes: SEED_fig_6666666_289144_peg_1854

Genes: SEED_fig_6666666_289144_peg_650, SEED_fig_6666666_289144_peg_3703, SEED_fig_6666666_289144_peg_1102, SEED_fig_6666666_289144_peg_2987, SEED_fig_6666666_289144_peg_4260, SEED_fig_6666666_289144_peg_837, SEED_fig_6666666_289144_peg_88, SEED_fig_6666666_289144_peg_2894, SEED_fig_6666666_289144_peg_3696, SEED_fig_6666666_289144_peg_3665, SEED_fig_6666666_289144_peg_1628, SEED_fig_6666666_289144_peg_1853, SEED_fig_6666666_289144_peg_1490, SEED_fig_6666666_289144_peg_2264, SEED_fig_6666666_289144_peg_2530, SEED_fig_6666666_289144_peg_2876, SEED_fig_6666666_289144_peg_3244, SEED_fig_6666666_289144_peg_3311, SEED_fig_6666666_289144_peg_4174, SEED_fig_6666666_289144_peg_4253, SEED_fig_6666666_289144_peg_4320, SEED_fig_6666666_289144_peg_2202, SEED_fig_6666666_289144_peg_997, SEED_fig_6666666_289144_peg_2203, SEED_fig_6666666_289144_peg_1349, SEED_fig_6666666_289144_peg_732, SEED_fig_6666666_289144_peg_1094, SEED_fig_6666666_289144_peg_3511, SEED_fig_6666666_289144_peg_2587, SEED_fig_6666666_289144_peg_4032, SEED_fig_6666666_289144_peg_3567, SEED_fig_6666666_289144_peg_3089, SEED_fig_6666666_289144_peg_334, SEED_fig_6666666_289144_peg_2724, SEED_fig_6666666_289144_peg_742, SEED_fig_6666666_289144_peg_3424, SEED_fig_6666666_289144_peg_1951, SEED_fig_6666666_289144_peg_3713, SEED_fig_6666666_289144_peg_2706, SEED_fig_6666666_289144_peg_3557, SEED_fig_6666666_289144_peg_2269, SEED_fig_6666666_289144_peg_2717, SEED_fig_6666666_289144_peg_1712, SEED_fig_6666666_289144_peg_2223, SEED_fig_6666666_289144_peg_4274, SEED_fig_6666666_289144_peg_2722, SEED_fig_6666666_289144_peg_3712, SEED_fig_6666666_289144_peg_3824, SEED_fig_6666666_289144_peg_2955, SEED_fig_6666666_289144_peg_3822, SEED_fig_6666666_289144_peg_2969, SEED_fig_6666666_289144_peg_3719, SEED_fig_6666666_289144_peg_3212, SEED_fig_6666666_289144_peg_4086, SEED_fig_6666666_289144_peg_1630, SEED_fig_6666666_289144_peg_1857, SEED_fig_6666666_289144_peg_3648, SEED_fig_6666666_289144_peg_3966, SEED_fig_6666666_289144_peg_613, SEED_fig_6666666_289144_peg_2454, SEED_fig_6666666_289144_peg_1855, SEED_fig_6666666_289144_peg_1854, SEED_fig_6666666_289144_peg_2021, SEED_fig_6666666_289144_peg_1896, SEED_fig_6666666_289144_peg_3088, SEED_fig_6666666_289144_peg_339, SEED_fig_6666666_289144_peg_340